155615.5 (emmamglass/PATHGENN): Selenocompound metabolism
Organism: Fusobacterium nucleatum
6 reactions and 14 genes.
The model file names no subsystems; reactions are grouped by the subsystem or pathway that their identifiers have in BiGG, VMH, KEGG or MetaCyc, so a group may be only a fragment of its pathway.
The model names genes by KEGG entries, such as nmv:NITMOv2_0338. These are probably homologs, not this organism's own genes.

1. ATP:selenate adenylyltransferase, EC 2.7.7.4
   Selenate + ATP <=> PPi + Adenylylselenate  (cytosol)
   Genes: nmv:NITMOv2_0338 or asol:BEN76_08350 or azm:DM194_02820 or ate:Athe_1194 or pmob:HG718_01310

2. Selenocystathionine L-homocysteine-lyase (deaminating), EC 4.4.1.8
   Selenocystathionine + H2O <=> Selenohomocysteine + NH3 + Pyruvate  (cytosol)
   Genes: fnt:HMPREF0405_00584 or fnc:HMPREF0946_00231

3. 5-methyltetrahydropteroyltri-L-glutamate:L-selenohomocysteine Se-methyltransferase, EC 2.1.1.13, 2.1.1.14
   5-Methyltetrahydropteroyltri-L-glutamate + Selenohomocysteine <=> Tetrahydropteroyltri-L-glutamate + Selenomethionine  (cytosol)
   Genes: daa:AKL17_2636 or fnc:HMPREF0946_01525

4. Selenomethionine methanethiol-lyase (deaminating), EC 4.4.1.1, 4.4.1.11
   Selenomethionine + H2O <=> Methaneselenol + NH3 + 2-Oxobutyrate  (cytosol)
   Genes: cbi:CLJ_B0032 or fnc:HMPREF0946_01423

5. methaneselenol:NADP+ oxidoreductase, EC 1.8.1.9
   Methylselenic acid + 2 NADPH + 3 H+ <=> 2 H2O + 2 NADP + Methaneselenol  (cytosol)
   Genes: fnt:HMPREF0405_00629 or fnc:HMPREF0946_01371 or mauu:NCTC10437_03774

6. Hydrogen selenide:NADP+ oxidoreductase, EC 1.8.1.-, 1.8.1.9
   Selenite + 3 NADPH + 4 H+ <=> Selenide + 3 H2O + 3 NADP  (cytosol)
   Genes: fnt:HMPREF0405_00629 or fnc:HMPREF0946_01371 or mauu:NCTC10437_03774